Biosynthesis of cofactors - Pandoraea pnomenusa RB38 (part 1 of 2)
KEGG pathway ppno01240
Organism: Pandoraea pnomenusa RB38 (Prokaryotes > Bacteria > Betaproteobacteria > Pandoraea)
Derived from the reference map by orthology, which does not show that the pathway is active here.
Class: Pathway map

Cobalamin biosynthesis, cobyrinate a,c-diamide => cobalamin (module M00122, complete in this genome):
Step 1: Cob(II)yrinate a,c diamide => Adenosyl cobyrinate a,c diamide. 2 ATP + 2 Cob(II)yrinate a,c diamide + [Reduced NADPH---hemoprotein reductase] <=> 2 Triphosphate + 2 Adenosyl cobyrinate a,c diamide + [Oxidized NADPH---hemoprotein reductase] (R12184, EC 2.5.1.17). Catalysed by cob(I)alamin adenosyltransferase: DA70_20980; cob(I)alamin adenosyltransferase: DA70_10090.
Step 2: Adenosyl cobyrinate a,c diamide => Adenosyl cobyrinate hexaamide. Adenosyl cobyrinate a,c diamide + 4 L-Glutamine + 4 ATP + 4 H2O <=> Adenosyl cobyrinate hexaamide + 4 L-Glutamate + 4 Orthophosphate + 4 ADP (R05225, EC 6.3.5.10). Catalysed by adenosylcobyric acid synthase: DA70_10040.
Step 3: Adenosyl cobyrinate hexaamide => Adenosyl cobinamide. ATP + Adenosyl cobyrinate hexaamide + (R)-1-Aminopropan-2-ol <=> ADP + Orthophosphate + Adenosyl cobinamide (R07302, EC 6.3.1.10). Catalysed by cobalamin biosynthesis protein CobC: DA70_10055; adenosylcobinamide-phosphate synthase: DA70_07680, DA70_10050.
Step 4: Adenosyl cobinamide => Adenosyl cobinamide phosphate. Adenosyl cobinamide + ATP <=> Adenosyl cobinamide phosphate + ADP (R05221, EC 2.7.1.156). Catalysed by adenosylcobinamide kinase / adenosylcobinamide-phosphate guanylyltransferase: DA70_10045. Alternatively: Adenosyl cobinamide + GTP <=> Adenosyl cobinamide phosphate + GDP (R06558, EC 2.7.1.156). Catalysed by adenosylcobinamide kinase / adenosylcobinamide-phosphate guanylyltransferase: DA70_10045.
* Alternative to steps 3-4: Adenosyl cobyrinate hexaamide => Adenosyl cobinamide phosphate. Adenosyl cobyrinate hexaamide + D-1-Aminopropan-2-ol O-phosphate + ATP <=> Adenosyl cobinamide phosphate + ADP + Orthophosphate (R06529, EC 6.3.1.10). Catalysed by cobalamin biosynthesis protein CobC: DA70_10055; adenosylcobinamide-phosphate synthase: DA70_07680, DA70_10050.
Step 5: Adenosyl cobinamide phosphate => Adenosine-GDP-cobinamide. Adenosyl cobinamide phosphate + GTP <=> Adenosine-GDP-cobinamide + Diphosphate (R05222, EC 2.7.7.62). Catalysed by adenosylcobinamide kinase / adenosylcobinamide-phosphate guanylyltransferase: DA70_10045.
Step 6: New starting compound: Dimethylbenzimidazole => N1-(5-Phospho-alpha-D-ribosyl)-5,6-dimethylbenzimidazole. Nicotinate D-ribonucleotide + Dimethylbenzimidazole <=> Nicotinate + N1-(5-Phospho-alpha-D-ribosyl)-5,6-dimethylbenzimidazole + H+ (R04148, EC 2.4.2.21). Catalysed by nicotinate-nucleotide--dimethylbenzimidazole phosphoribosyltransferase: DA70_10085.
Step 7: N1-(5-Phospho-alpha-D-ribosyl)-5,6-dimethylbenzimidazole => alpha-Ribazole. N1-(5-Phospho-alpha-D-ribosyl)-5,6-dimethylbenzimidazole + H2O <=> alpha-Ribazole + Orthophosphate (R04594, EC 3.1.3.73). Catalysed by alpha-ribazole phosphatase: DA70_10075.
Step 8: Adenosine-GDP-cobinamide + alpha-Ribazole => Cobamide coenzyme. Cobamide coenzyme + GMP <=> Adenosine-GDP-cobinamide + alpha-Ribazole (R05223, EC 2.7.8.26). Catalysed by adenosylcobinamide-GDP ribazoletransferase: DA70_10080.

Ubiquinone biosynthesis, prokaryotes, chorismate (+ polyprenyl-PP) => ubiquinol (module M00117, complete in this genome):
Step 1: Chorismate <=> 4-Hydroxybenzoate. 4-Hydroxybenzoate + Pyruvate <=> Chorismate (R01302, EC 4.1.3.40). Catalysed by chorismate lyase: DA70_07430.
Step 2: 4-Hydroxybenzoate + all-trans-Polyprenyl diphosphate => 4-Hydroxy-3-polyprenylbenzoate. all-trans-Polyprenyl diphosphate + 4-Hydroxybenzoate <=> 4-Hydroxy-3-polyprenylbenzoate + Diphosphate (R05000, EC 2.5.1.39). Catalysed by 4-hydroxybenzoate polyprenyltransferase: DA70_20930.
Step 3: 4-Hydroxy-3-polyprenylbenzoate => 2-Polyprenylphenol. 2-Polyprenylphenol + CO2 <=> 4-Hydroxy-3-polyprenylbenzoate (R04985, EC 4.1.1.98). Catalysed by 4-hydroxy-3-polyprenylbenzoate decarboxylase: DA70_10805; flavin prenyltransferase: DA70_18645.
Step 4: 2-Polyprenylphenol => 2-Polyprenyl-6-hydroxyphenol. 2-Polyprenylphenol + NADPH + H+ + Oxygen <=> 2-Polyprenyl-6-hydroxyphenol + NADP+ + H2O (R08768, EC 1.14.13.240). Catalysed by 2-polyprenylphenol 6-hydroxylase: DA70_18725.
Step 5: 2-Polyprenyl-6-hydroxyphenol => 2-Polyprenyl-6-methoxyphenol. 2-Polyprenyl-6-hydroxyphenol + S-Adenosyl-L-methionine <=> 2-Polyprenyl-6-methoxyphenol + S-Adenosyl-L-homocysteine (R08769, EC 2.1.1.222). Catalysed by 2-polyprenyl-6-hydroxyphenyl methylase / 3-demethylubiquinone-9 3-methyltransferase: DA70_07750.
Step 6: 2-Polyprenyl-6-methoxyphenol => 2-Methoxy-6-all-trans-polyprenyl-1,4-benzoquinol. 2-Polyprenyl-6-methoxyphenol + Oxygen <=> 2-Methoxy-6-all-trans-polyprenyl-1,4-benzoquinol + H2O (R12658, EC 1.14.13.-). Catalysed by 2-octaprenyl-6-methoxyphenol hydroxylase: DA70_19470.
Step 7: 2-Methoxy-6-all-trans-polyprenyl-1,4-benzoquinol => 5-Methoxy-2-methyl-3-(all-trans-polyprenyl)benzene-1,4-diol. S-Adenosyl-L-methionine + 2-Methoxy-6-all-trans-polyprenyl-1,4-benzoquinol <=> S-Adenosyl-L-homocysteine + 5-Methoxy-2-methyl-3-(all-trans-polyprenyl)benzene-1,4-diol (R09737, EC 2.1.1.201). Catalysed by demethylmenaquinone methyltransferase / 2-methoxy-6-polyprenyl-1,4-benzoquinol methylase: DA70_12415.
Step 8: 5-Methoxy-2-methyl-3-(all-trans-polyprenyl)benzene-1,4-diol => 3-Demethylubiquinol. 5-Methoxy-2-methyl-3-(all-trans-polyprenyl)benzene-1,4-diol + Reduced acceptor + Oxygen <=> 3-Demethylubiquinol + Acceptor + H2O (R12067, EC 1.14.99.60). Catalysed by 3-demethoxyubiquinol 3-hydroxylase: DA70_18945.
Step 9: 3-Demethylubiquinol => Ubiquinol. S-Adenosyl-L-methionine + 3-Demethylubiquinol <=> S-Adenosyl-L-homocysteine + Ubiquinol (R12657, EC 2.1.1.64). Catalysed by 2-polyprenyl-6-hydroxyphenyl methylase / 3-demethylubiquinone-9 3-methyltransferase: DA70_07750.

Tetrahydrofolate biosynthesis, GTP => THF (module M00126, complete in this genome):
Step 1: GTP => Formamidopyrimidine nucleoside triphosphate. GTP + H2O <=> Formamidopyrimidine nucleoside triphosphate (R00428, EC 3.5.4.16). Catalysed by GTP cyclohydrolase IA: DA70_00885, DA70_01150; GTP cyclohydrolase IB: DA70_00715.
Step 2: Formamidopyrimidine nucleoside triphosphate => 2,5-Diaminopyrimidine nucleoside triphosphate. Formamidopyrimidine nucleoside triphosphate + H2O <=> 2,5-Diaminopyrimidine nucleoside triphosphate + Formate (R05046, EC 3.5.4.16). Catalysed by GTP cyclohydrolase IA: DA70_00885, DA70_01150; GTP cyclohydrolase IB: DA70_00715.
Step 3: 2,5-Diaminopyrimidine nucleoside triphosphate <=> 2,5-Diamino-6-(5'-triphosphoryl-3',4'-trihydroxy-2'-oxopentyl)-amino-4-oxopyrimidine (R05048, EC 3.5.4.16). Catalysed by GTP cyclohydrolase IA: DA70_00885, DA70_01150; GTP cyclohydrolase IB: DA70_00715.
Step 4: 2,5-Diamino-6-(5'-triphosphoryl-3',4'-trihydroxy-2'-oxopentyl)-amino-4-oxopyrimidine => 7,8-Dihydroneopterin 3'-triphosphate. 7,8-Dihydroneopterin 3'-triphosphate + H2O <=> 2,5-Diamino-6-(5'-triphosphoryl-3',4'-trihydroxy-2'-oxopentyl)-amino-4-oxopyrimidine (R04639, EC 3.5.4.16). Catalysed by GTP cyclohydrolase IA: DA70_00885, DA70_01150; GTP cyclohydrolase IB: DA70_00715.
Step 5: 7,8-Dihydroneopterin 3'-triphosphate => Dihydroneopterin phosphate. 7,8-Dihydroneopterin 3'-triphosphate + H2O <=> Dihydroneopterin phosphate + Diphosphate (R04638, EC 3.6.1.67). Catalysed by dihydroneopterin triphosphate diphosphatase: DA70_12370.
Step 6: Dihydroneopterin phosphate => 7,8-Dihydroneopterin. Reaction R04621. No gene is listed for this step.
Step 7: 7,8-Dihydroneopterin => 6-(Hydroxymethyl)-7,8-dihydropterin. 7,8-Dihydroneopterin <=> Glycolaldehyde + 6-(Hydroxymethyl)-7,8-dihydropterin (R03504, EC 4.1.2.25). Catalysed by 7,8-dihydroneopterin aldolase/epimerase/oxygenase: DA70_14790.
Step 8: 6-(Hydroxymethyl)-7,8-dihydropterin => 6-Hydroxymethyl-7,8-dihydropterin diphosphate. ATP + 6-(Hydroxymethyl)-7,8-dihydropterin <=> AMP + 6-Hydroxymethyl-7,8-dihydropterin diphosphate (R03503, EC 2.7.6.3). Catalysed by 2-amino-4-hydroxy-6-hydroxymethyldihydropteridine diphosphokinase: DA70_21110.
Step 9: From the product of step 7: 6-(Hydroxymethyl)-7,8-dihydropterin => Dihydropteroate. 6-(Hydroxymethyl)-7,8-dihydropterin + 4-Aminobenzoate <=> Dihydropteroate + H2O (R03066, EC 2.5.1.15). Catalysed by dihydropteroate synthase: DA70_00145.
Step 10: From the product of step 8: 6-Hydroxymethyl-7,8-dihydropterin diphosphate => Dihydropteroate. 6-Hydroxymethyl-7,8-dihydropterin diphosphate + 4-Aminobenzoate <=> Diphosphate + Dihydropteroate (R03067, EC 2.5.1.15). Catalysed by dihydropteroate synthase: DA70_00145.
Step 11: Dihydropteroate => Dihydrofolate. ATP + Dihydropteroate + L-Glutamate <=> ADP + Orthophosphate + Dihydrofolate (R02237, EC 6.3.2.12, 6.3.2.17). Catalysed by dihydrofolate synthase / folylpolyglutamate synthase: DA70_06710.
Step 12: Dihydrofolate <=> Tetrahydrofolate. Tetrahydrofolate + NAD+ <=> Dihydrofolate + NADH + H+ (R00936, EC 1.5.1.3). Catalysed by dihydrofolate reductase: DA70_07615. Alternatively: Tetrahydrofolate + NADP+ <=> Dihydrofolate + NADPH + H+ (R00939, EC 1.5.1.3). Catalysed by dihydrofolate reductase: DA70_07615.

NAD biosynthesis, aspartate => quinolinate => NAD (module M00115, complete in this genome):
Step 1: L-Aspartate => Iminoaspartate. L-Aspartate + Oxygen <=> Iminoaspartate + Hydrogen peroxide (R00481, EC 1.4.3.16). Catalysed by L-aspartate oxidase: DA70_21465. Alternatively: L-Aspartate + NAD+ <=> Iminoaspartate + NADH + H+ (R07410, EC 1.4.1.21). Catalysed by aspartate dehydrogenase: DA70_10545. Alternatively: L-Aspartate + NADP+ <=> Iminoaspartate + NADPH + H+ (R07407, EC 1.4.1.21). Catalysed by aspartate dehydrogenase: DA70_10545.
Step 2: Iminoaspartate => Quinolinate. Quinolinate + 2 H2O + Orthophosphate <=> Iminoaspartate + Glycerone phosphate (R04292, EC 2.5.1.72). Catalysed by quinolinate synthase: DA70_21455.
Step 3: Quinolinate => Nicotinate D-ribonucleotide. Nicotinate D-ribonucleotide + Diphosphate + CO2 <=> Quinolinate + 5-Phospho-alpha-D-ribose 1-diphosphate (R03348, EC 2.4.2.19). Catalysed by nicotinate-nucleotide pyrophosphorylase (carboxylating): DA70_21460.
Step 4: Nicotinate D-ribonucleotide => Deamino-NAD+. ATP + Nicotinate D-ribonucleotide <=> Diphosphate + Deamino-NAD+ (R03005, EC 2.7.7.18). Catalysed by nicotinate-nucleotide adenylyltransferase: DA70_21875.
Step 5: Deamino-NAD+ => NAD+. ATP + Deamino-NAD+ + L-Glutamine + H2O <=> AMP + Diphosphate + NAD+ + L-Glutamate (R00257, EC 6.3.5.1). Catalysed by NAD+ synthase (glutamine-hydrolysing): nadE (DA70_09855).

Pyrimidine ribonucleotide biosynthesis, UMP => UDP/UTP,CDP/CTP (module M00052, complete in this genome):
Step 1: UMP <=> UDP. ATP + UMP <=> ADP + UDP (R00158, EC 2.7.4.22). Catalysed by uridylate kinase: DA70_05280.
Step 2: UDP <=> UTP. ATP + UDP <=> ADP + UTP (R00156, EC 2.7.4.6). Catalysed by nucleoside-diphosphate kinase: DA70_06395.
Step 3: UTP => CTP. ATP + UTP + Ammonia <=> ADP + Orthophosphate + CTP (R00571, EC 6.3.4.2). Catalysed by CTP synthase: pyrG (DA70_07165). Alternatively: ATP + UTP + L-Glutamine + H2O <=> ADP + Orthophosphate + CTP + L-Glutamate (R00573, EC 6.3.4.2). Catalysed by CTP synthase: pyrG.
Step 4: CTP <=> CDP. ATP + CDP <=> ADP + CTP (R00570, EC 2.7.4.6). Catalysed by nucleoside-diphosphate kinase: DA70_06395.

Pantothenate biosynthesis, valine/L-aspartate => pantothenate (module M00119, complete in this genome):
Step 1: L-Valine <=> 3-Methyl-2-oxobutanoic acid. L-Valine + 2-Oxoglutarate <=> 3-Methyl-2-oxobutanoic acid + L-Glutamate (R01214, EC 2.6.1.42). Catalysed by branched-chain amino acid aminotransferase: DA70_13235.
Step 2: 3-Methyl-2-oxobutanoic acid => 2-Dehydropantoate. 5,10-Methylenetetrahydrofolate + 3-Methyl-2-oxobutanoic acid + H2O <=> Tetrahydrofolate + 2-Dehydropantoate (R01226, EC 2.1.2.11). Catalysed by 3-methyl-2-oxobutanoate hydroxymethyltransferase: panB (DA70_21100).
Step 3: 2-Dehydropantoate => (R)-Pantoate. (R)-Pantoate + NADP+ <=> 2-Dehydropantoate + NADPH + H+ (R02472, EC 1.1.1.169). Catalysed by 2-dehydropantoate 2-reductase: DA70_08460, DA70_13325, DA70_17775, DA70_20655.
Step 4: New starting compound: L-Aspartate => beta-Alanine. L-Aspartate <=> beta-Alanine + CO2 (R00489, EC 4.1.1.11). Catalysed by aspartate 1-decarboxylase: DA70_10030.
Step 5: (R)-Pantoate + beta-Alanine => Pantothenate. ATP + (R)-Pantoate + beta-Alanine <=> AMP + Diphosphate + Pantothenate (R02473, EC 6.3.2.1). Catalysed by pantoate--beta-alanine ligase: DA70_10025.

Coenzyme A biosynthesis, pantothenate => CoA (module M00120, complete in this genome):
Step 1: Pantothenate => D-4'-Phosphopantothenate. ATP + Pantothenate <=> ADP + D-4'-Phosphopantothenate (R03018, EC 2.7.1.33). Catalysed by type III pantothenate kinase: DA70_14125.
Step 2: D-4'-Phosphopantothenate => (R)-4'-Phosphopantothenoyl-L-cysteine. CTP + D-4'-Phosphopantothenate + L-Cysteine <=> CMP + Diphosphate + (R)-4'-Phosphopantothenoyl-L-cysteine (R04231, EC 6.3.2.5). Catalysed by phosphopantothenoylcysteine decarboxylase / phosphopantothenate---cysteine ligase: DA70_21415.
Step 3: (R)-4'-Phosphopantothenoyl-L-cysteine => Pantetheine 4'-phosphate. (R)-4'-Phosphopantothenoyl-L-cysteine <=> Pantetheine 4'-phosphate + CO2 (R03269, EC 4.1.1.36). Catalysed by phosphopantothenoylcysteine decarboxylase / phosphopantothenate---cysteine ligase: DA70_21415.
Step 4: Pantetheine 4'-phosphate => Dephospho-CoA. ATP + Pantetheine 4'-phosphate <=> Diphosphate + Dephospho-CoA (R03035, EC 2.7.7.3). Catalysed by pantetheine-phosphate adenylyltransferase: DA70_13670.
Step 5: Dephospho-CoA => CoA. ATP + Dephospho-CoA <=> ADP + CoA (R00130, EC 2.7.1.24). Catalysed by dephospho-CoA kinase: DA70_19065.

Biotin biosynthesis, pimeloyl-ACP/CoA => biotin (module M00123, complete in this genome):
Step 1: Pimeloyl-[acyl-carrier protein] => 8-Amino-7-oxononanoate. Pimeloyl-[acyl-carrier protein] + L-Alanine <=> 8-Amino-7-oxononanoate + Acyl-carrier protein + CO2 (R10124, EC 2.3.1.47). Catalysed by 8-amino-7-oxononanoate synthase: DA70_14335.
Step 2: New starting compound: Pimeloyl-CoA => 8-Amino-7-oxononanoate. Pimeloyl-CoA + L-Alanine <=> 8-Amino-7-oxononanoate + CoA + CO2 (R03210, EC 2.3.1.47). Catalysed by 8-amino-7-oxononanoate synthase: DA70_14335.
Step 3: 8-Amino-7-oxononanoate => 7,8-Diaminononanoate. S-Adenosyl-L-methionine + 8-Amino-7-oxononanoate <=> S-Adenosyl-4-methylthio-2-oxobutanoate + 7,8-Diaminononanoate (R03231, EC 2.6.1.62). Catalysed by adenosylmethionine---8-amino-7-oxononanoate aminotransferase: DA70_14330.
Step 4: 7,8-Diaminononanoate => Dethiobiotin. ATP + 7,8-Diaminononanoate + CO2 <=> ADP + Orthophosphate + Dethiobiotin (R03182, EC 6.3.3.3). Catalysed by dethiobiotin synthetase: DA70_14340.
Step 5: Dethiobiotin => Biotin. Dethiobiotin + Sulfur donor + 2 S-Adenosyl-L-methionine + 2 e- + 2 H+ <=> Biotin + 2 L-Methionine + 2 5'-Deoxyadenosine (R01078, EC 2.8.1.6). Catalysed by biotin synthase: DA70_14345.

Molybdenum cofactor biosynthesis, GTP => molybdenum cofactor (module M00880, complete in this genome):
Step 1: GTP => (8S)-3',8-Cyclo-7,8-dihydroguanosine 5'-triphosphate. GTP + S-Adenosyl-L-methionine + Reduced acceptor <=> (8S)-3',8-Cyclo-7,8-dihydroguanosine 5'-triphosphate + 5'-Deoxyadenosine + L-Methionine + Acceptor (R09394, EC 4.1.99.22). Catalysed by GTP 3',8-cyclase: DA70_20450.
Step 2: (8S)-3',8-Cyclo-7,8-dihydroguanosine 5'-triphosphate => Precursor Z. (8S)-3',8-Cyclo-7,8-dihydroguanosine 5'-triphosphate + H2O <=> Precursor Z + Diphosphate (R11372, EC 4.6.1.17). Catalysed by cyclic pyranopterin monophosphate synthase: moaC (DA70_22980).
Step 3: Precursor Z => Molybdopterin. Precursor Z + 2 Thiocarboxy-[sulfur-carrier protein] <=> Molybdopterin + 2 Sulfur-carrier protein (R09395, EC 2.8.1.12). Catalysed by molybdopterin synthase catalytic subunit: DA70_05495.
Step 4: Molybdopterin => Adenylated molybdopterin. ATP + Molybdopterin <=> Diphosphate + Adenylated molybdopterin (R09726, EC 2.7.7.75). Catalysed by molybdopterin adenylyltransferase: DA70_07660.
Step 5: Adenylated molybdopterin => Molybdoenzyme molybdenum cofactor. Adenylated molybdopterin + Molybdate <=> Molybdoenzyme molybdenum cofactor + AMP + H2O (R09735, EC 2.10.1.1). Catalysed by molybdopterin molybdotransferase: DA70_05505, DA70_20435.

Adenine ribonucleotide biosynthesis, IMP => ADP,ATP (module M00049, complete in this genome):
Step 1: IMP => N6-(1,2-Dicarboxyethyl)-AMP. GTP + IMP + L-Aspartate <=> GDP + Orthophosphate + N6-(1,2-Dicarboxyethyl)-AMP (R01135, EC 6.3.4.4). Catalysed by adenylosuccinate synthase: DA70_04025, DA70_06325, DA70_13850.
Step 2: N6-(1,2-Dicarboxyethyl)-AMP => AMP. N6-(1,2-Dicarboxyethyl)-AMP <=> Fumarate + AMP (R01083, EC 4.3.2.2). Catalysed by adenylosuccinate lyase: DA70_11995.
Step 3: AMP => ADP. ATP + AMP <=> 2 ADP (R00127, EC 2.7.4.3). Catalysed by adenylate kinase: DA70_21275, DA70_22205.
Step 4: ADP => ATP. ATP + NDP <=> ADP + Nucleoside triphosphate (R00331, EC 2.7.4.6). Catalysed by nucleoside-diphosphate kinase: DA70_06395.

Lipoic acid biosynthesis, plants and bacteria, octanoyl-ACP => dihydrolipoyl-E2/H (module M00881, complete in this genome):
Step 1: Octanoyl-[acp] => [Lipoyl-carrier protein E2]-N6-octanoyl-L-lysine. Octanoyl-[acp] + Lipoyl-carrier protein E2 <=> [Lipoyl-carrier protein E2]-N6-octanoyl-L-lysine + Acyl-carrier protein (R12427, EC 2.3.1.181). Catalysed by lipoyl(octanoyl) transferase: DA70_14040.
Step 2: [Lipoyl-carrier protein E2]-N6-octanoyl-L-lysine => Enzyme N6-(dihydrolipoyl)lysine. [Lipoyl-carrier protein E2]-N6-octanoyl-L-lysine + [Fe-S] cluster scaffold protein carrying a [4Fe-4S]2+ cluster + 2 S-Adenosyl-L-methionine + 2 Reduced [2Fe-2S] ferredoxin + 8 H+ <=> Enzyme N6-(dihydrolipoyl)lysine + [Fe-S] cluster scaffold protein + 2 Hydrogen sulfide + 4 Fe2+ + 2 L-Methionine + 2 5'-Deoxyadenosine + 2 Oxidized [2Fe-2S] ferredoxin (R12423, EC 2.8.1.8). Catalysed by lipoyl synthase: DA70_14035.
Step 3: From the substrate of step 1: Octanoyl-[acp] => [Glycine cleavage system H]-N6-octanoyl-L-lysine. Octanoyl-[acp] + Glycine cleavage system H <=> [Glycine cleavage system H]-N6-octanoyl-L-lysine + Acyl-carrier protein (R12428, EC 2.3.1.181). Catalysed by lipoyl(octanoyl) transferase: DA70_14040.
Step 4: [Glycine cleavage system H]-N6-octanoyl-L-lysine => Dihydrolipoylprotein. [Glycine cleavage system H]-N6-octanoyl-L-lysine + [Fe-S] cluster scaffold protein carrying a [4Fe-4S]2+ cluster + 2 S-Adenosyl-L-methionine + 2 Reduced [2Fe-2S] ferredoxin + 8 H+ <=> Dihydrolipoylprotein + [Fe-S] cluster scaffold protein + 2 Hydrogen sulfide + 4 Fe2+ + 2 L-Methionine + 2 5'-Deoxyadenosine + 2 Oxidized [2Fe-2S] ferredoxin (R12424, EC 2.8.1.8). Catalysed by lipoyl synthase: DA70_14035.

Glutathione biosynthesis, glutamate => glutathione (module M00118, complete in this genome):
Step 1: L-Glutamate => gamma-L-Glutamyl-L-cysteine. ATP + L-Glutamate + L-Cysteine <=> ADP + Orthophosphate + gamma-L-Glutamyl-L-cysteine (R00894, EC 6.3.2.2). Catalysed by glutamate---cysteine ligase: DA70_02205, DA70_13945.
Step 2: gamma-L-Glutamyl-L-cysteine => Glutathione. ATP + gamma-L-Glutamyl-L-cysteine + Glycine <=> ADP + Orthophosphate + Glutathione (R00497, EC 6.3.2.3). Catalysed by glutathione synthase: DA70_13935.

Heme biosynthesis, plants and bacteria, glutamate => heme (module M00121, partly present):
Step 1: L-Glutamate => L-Glutamyl-tRNA(Glu). tRNA(Glu) + L-Glutamate + ATP <=> L-Glutamyl-tRNA(Glu) + Diphosphate + AMP (R05578, EC 6.1.1.17). Catalysed by glutamyl-tRNA synthetase: DA70_06660.
Step 2: L-Glutamyl-tRNA(Glu) => (S)-4-Amino-5-oxopentanoate. L-Glutamyl-tRNA(Glu) + NADPH + H+ <=> (S)-4-Amino-5-oxopentanoate + tRNA(Glu) + NADP+ (R04109, EC 1.2.1.70). Catalysed by glutamyl-tRNA reductase: DA70_18665.
Step 3: (S)-4-Amino-5-oxopentanoate => 5-Aminolevulinate. 5-Aminolevulinate <=> (S)-4-Amino-5-oxopentanoate (R02272, EC 5.4.3.8). Catalysed by glutamate-1-semialdehyde 2,1-aminomutase: DA70_10700.
Step 4: 5-Aminolevulinate => Porphobilinogen. 2 5-Aminolevulinate <=> Porphobilinogen + 2 H2O (R00036, EC 4.2.1.24). Catalysed by porphobilinogen synthase: DA70_18010.
Step 5: Porphobilinogen => Hydroxymethylbilane. 4 Porphobilinogen + H2O <=> Hydroxymethylbilane + 4 Ammonia (R00084, EC 2.5.1.61). Catalysed by hydroxymethylbilane synthase: DA70_09940.
Step 6: Hydroxymethylbilane => Uroporphyrinogen III. Hydroxymethylbilane <=> Uroporphyrinogen III + H2O (R03165, EC 4.2.1.75). Catalysed by uroporphyrinogen-III synthase: DA70_24615.
Step 7: Uroporphyrinogen III => Coproporphyrinogen III. Uroporphyrinogen III <=> Coproporphyrinogen III + 4 CO2 (R03197, EC 4.1.1.37). Catalysed by uroporphyrinogen decarboxylase: DA70_17065.
Step 8: Coproporphyrinogen III => Protoporphyrinogen IX. Coproporphyrinogen III + Oxygen <=> Protoporphyrinogen IX + 2 CO2 + 2 H2O (R03220, EC 1.3.3.3). Catalysed by coproporphyrinogen III oxidase: DA70_21880. Alternatively: Coproporphyrinogen III + 2 S-Adenosyl-L-methionine <=> Protoporphyrinogen IX + 2 CO2 + 2 L-Methionine + 2 5'-Deoxyadenosine (R06895, EC 1.3.98.3). Catalysed by oxygen-independent coproporphyrinogen III oxidase: DA70_15640.
Step 9: Protoporphyrinogen IX => Protoporphyrin. Protoporphyrinogen IX + 3 Acceptor <=> Protoporphyrin + 3 Reduced acceptor (R12605, EC 1.3.99.-). Catalysed by protoporphyrinogen IX oxidase: DA70_12200, DA70_17815.
Step 10: Protoporphyrin => Heme. Reaction R00310. No gene is listed for this step.

Riboflavin biosynthesis, plants and bacteria, GTP => riboflavin/FMN/FAD (module M00125, partly present):
Step 1: GTP => 2,5-Diamino-6-(5-phospho-D-ribosylamino)pyrimidin-4(3H)-one. GTP + 4 H2O <=> Formate + 2,5-Diamino-6-(5-phospho-D-ribosylamino)pyrimidin-4(3H)-one + 2 Orthophosphate (R00425, EC 3.5.4.25). Catalysed by GTP cyclohydrolase II: DA70_08170; 3,4-dihydroxy 2-butanone 4-phosphate synthase / GTP cyclohydrolase II: DA70_10780.
